One subsystem of TcruziCLBrener (maureencarey/paradigm), a genome-scale metabolic model of an organism or community that the file does not name: 9 reactions and 3 genes.
The model file names no subsystems; reactions are grouped by the subsystem or pathway that their identifiers have in BiGG, VMH, KEGG or MetaCyc, so a group may be only a fragment of its pathway.

- Dihydrolipoamide + NAD+ => H+ + Lipoamide + NADH in the mitochondrion. Glycine cleavage complex  lipoamide   mitochondrial (EC 1.8.1.4), encoded by TcCLB_._505919_._70:pseudogenic_transcript-p1.
- Acetate + ATP + CoA => Acetyl-CoA + AMP + Diphosphate in the cytosol. Acetyl-CoA synthetase (EC 6.2.1.1), encoded by TcCLB.506261.10:mRNA-p1.
- Acetyl-CoA + 2 H+ + 2 NADH => CoA + Ethanol + 2 NAD+ in the cytosol. Acetaldehyde dehydrogenase, no gene assigned.
- Ethanol + NAD+ => Acetaldehyde + H+ + NADH in the cytosol. Alcohol dehydrogenase (ethanol) (EC 1.1.1.1, 1.1.1.71), encoded by TcCLB.504339.19:mRNA-p1.
- Acetaldehyde + H+ + NADH => Ethanol + NAD+ in the cytosol. Alcohol dehydrogenase  reverse rxn  acetaldehyde   ethanol (EC 1.1.1.1, 1.1.1.71), encoded by TcCLB.504339.19:mRNA-p1.
- Acetaldehyde + H+ + NADH => Ethanol + NAD+ in the mitochondrion. Alcohol dehydrogenase  reverse rxn  acetaldehyde   ethanol   mitochondrial (EC 1.1.1.1, 1.1.1.71), encoded by TcCLB.504339.19:mRNA-p1.
- D-Lactate + NAD+ => H+ + NADH + Pyruvate in the mitochondrion. D-lactate dehydrogenase (EC 1.1.1.28), no gene assigned.
- D-Lactate + NAD+ => H+ + NADH + Pyruvate in the cytosol. D-lactate dehydrogenase (EC 1.1.1.28), no gene assigned.
- Acetyl-CoA + 2-Oxoglutarate + H2O => CoA + H+ + 2 Hydroxybutane 1 2 4 tricarboxylate in the mitochondrion. Homocitrate synthase, no gene assigned.

Subsystem: Pyruvate metabolism